One subsystem of AGORA2 Escherichia coli KTE4, a genome-scale metabolic model of Escherichia coli KTE4, version 2.01: 3 reactions and 5 genes.

1. Se-Adenosylselenohomocysteine Hydrolase, EC 3.3.1.1
   Water + Se-Adenosylselenohomocysteine => Adenosine + Selenohomocysteine  (cytosol)
   Genes: WCC_RS02870

2. Selenate Adenylyltransferase, EC 2.7.7.4
   ATP + proton + selenate => Adenylylselenate + Diphosphate  (cytosol)
   Genes: WP_001259305.1

3. Selenophosphate Synthase, EC 2.7.9.3
   ATP + Water + Selenide => AMP + hydrogenphosphate + Selenophosphate  (cytosol)
   Genes: WCC_RS13705 or (WP_001296117.1 or WP_000371926.1)

Subsystem: Selenoamino acid metabolism